One subsystem of Cellulomonas_SEED_model (itsamit/GCM), a genome-scale metabolic model of an organism or community that the file does not name: 4 reactions and 11 genes.
The model file names no subsystems; reactions are grouped by the subsystem or pathway that their identifiers have in BiGG, VMH, KEGG or MetaCyc, so a group may be only a fragment of its pathway.

1. L cysteinylglycine dipeptidase, EC 3.4.11.1, 3.4.11.2, 3.4.11.23
   H2O + Cys-Gly <=> Glycine + L-Cysteine  (cytosol_0)
   Genes: fig|6666666.1000126.peg.2645 or fig|6666666.1000126.peg.1310 or fig|6666666.1000126.peg.2998 or fig|6666666.1000126.peg.1930 or fig|6666666.1000126.peg.1270 or fig|6666666.1000126.peg.81 or fig|6666666.1000126.peg.477

2. gamma-L-Glutamyl-L-cysteine:glycine ligase (ADP-forming), EC 6.3.2.3
   ATP + Glycine + gamma-Glutamylcysteine => ADP + Phosphate + GSH + H+  (cytosol_0)
   Genes: fig|6666666.1000126.peg.812

3. Thiosulfate:thiol sulfurtransferase, EC 2.8.1.3
   2 GSH + H2S2O3 <=> H+ + Sulfite + Oxidized + H2S  (cytosol_0)
   Genes: fig|6666666.1000126.peg.2215 or fig|6666666.1000126.peg.238 or fig|6666666.1000126.peg.1232

4. glutathione gamma glutamylaminopeptidase, EC 2.3.2.2, 3.4.19.13
   L-Glutamate + Cys-Gly => GSH + H2O  (cytosol_0)
   Genes: unknown gene

Subsystem: Glutathione metabolism